Valine, leucine and isoleucine biosynthesis in an organism or community that the file does not name
Subsystem of mbry_add_from_modelseed_4.xml_gapfill_model (xinlia/BuildGEM), a genome-scale metabolic model of an organism or community that the file does not name. It holds 15 reactions.
The model file names no subsystems; reactions are grouped by the subsystem or pathway that their identifiers have in BiGG, VMH, KEGG or MetaCyc, so a group may be only a fragment of its pathway.

reaction | equation | compartment | EC | gene rule | PMID
rxn00735_c0: (2R,3S)-3-methylmalate:NAD+ oxidoreductase | NADH + CO2 + 2-Oxobutyrate -> NAD + D-erythro-3-Methylmalate | cytosol | 1.1.1.85 | - | -
rxn03435_c0: (R)-2,3-Dihydroxy-3-methylpentanoate:NADP+ oxidoreductase (isomerizing) | 2,3-Dihydroxy-3-methylvalerate + NADP <-> (R)-3-Hydroxy-3-methyl-2-oxopentanoate + NADPH + H+ | cytosol | 1.1.1.86 | - | -
rxn03436_c0: (S)-2-Aceto-2-hydroxybutanoate:NADP+ oxidoreductase (isomerizing) | 2-Aceto-2-hydroxybutanoate <-> (R)-3-Hydroxy-3-methyl-2-oxopentanoate | cytosol | 5.4.99.3, 1.1.1.86 | - | -
rxn02789_c0: 2-Isopropylmalate hydro-lyase | 2-Isopropylmalate <-> 2-Isopropylmaleate + H2O | cytosol | 4.2.1.33 | - | -
rxn02811_c0: 3-Isopropylmalate hydro-lyase | 3-Isopropylmalate <-> H2O + 2-Isopropylmaleate | cytosol | 4.2.1.33 | - | -
rxn03062_c0: 3-Isopropylmalate:NAD+ oxidoreductase | 3-Isopropylmalate + NAD <-> 2-isopropyl-3-oxosuccinate + NADH + H+ | cytosol | 1.1.1.85 | - | -
rxn00902_c0: acetyl-CoA:3-methyl-2-oxobutanoate C-acetyltransferase (thioester-hydrolysing, carboxymethyl-forming) | CoA + H+ + 2-Isopropylmalate -> H2O + Acetyl-CoA + 3-Methyl-2-oxobutanoate | cytosol | 2.3.3.13, 4.1.3.12 | - | -
rxn15467_c0: (R)-2,3-Dihydroxy-3-methylbutanoate hydro-lyase | (2R)-2,3-dihydroxy-3-methylbutanoate -> H2O + 3-Methyl-2-oxobutanoate | cytosol | 4.2.1.9 | - | -
rxn15511_c0: (S)-2-Acetolactate methylmutase | (2S)-2-hydroxy-2-methyl-3-oxobutanoate <-> 2-Oxo-3-hydroxyisovalerate | cytosol | 5.4.99.3, 1.1.1.86 | - | -
rxn03068_c0: (R)-2,3-Dihydroxy-3-methylbutanoate:NADP+ oxidoreductase (isomerizing) | 2,3-Dihydroxy-isovalerate + NADP <-> NADPH + H+ + 2-Oxo-3-hydroxyisovalerate | cytosol | 1.1.1.86 | - | -
rxn03437_c0: (R)-2,3-Dihydroxy-3-methylpentanoate hydro-lyase | 2,3-Dihydroxy-3-methylvalerate -> H2O + 3MOP | cytosol | 4.2.1.9 | - | -
rxn02749_c0: (R)-2-Methylmalate hydro-lyase | D-Citramalate -> H2O + Citraconate | cytosol | 4.2.1.35 | - | -
rxn02751_c0: rxn02751 | Citraconate + H2O -> D-erythro-3-Methylmalate | cytosol | - | - | -
rxn15021_c0: pyruvate:pyruvate acetaldehydetransferase (decarboxylating) | CO2 + (2S)-2-hydroxy-2-methyl-3-oxobutanoate -> 2 Pyruvate + H+ | cytosol | 4.1.3.18, 2.2.1.6 | - | -
rxn08043_c0: pyruvate:2-oxobutanoate acetaldehydetransferase (decarboxylating) | Pyruvate + H+ + 2-Oxobutyrate -> CO2 + 2-Aceto-2-hydroxybutanoate | cytosol | 2.2.1.6 | - | -